Fatty acid metabolism - Plasmodium relictum
KEGG pathway prel01212
Organism: Plasmodium relictum (Eukaryotes > Protists > Alveolates > Apicomplexans)
The steps and any description are KEGG's general ones. This genome's genes are matched to them by orthology.
Only part of this genome's gene assignments is listed here.
Class: Pathway map

Fatty acid biosynthesis, elongation (module M00083, complete in this genome):
1. Acetyl-[acyl-carrier protein] + Malonyl-[acyl-carrier protein] => Acetoacetyl-[acp]. Acetyl-[acyl-carrier protein] + Malonyl-[acyl-carrier protein] <=> Acetoacetyl-[acp] + CO2 + Acyl-carrier protein (R04355, EC 2.3.1.179). Catalysed by 3-oxoacyl-[acyl-carrier-protein] synthase II: FabB/FabF (PRELSG_1122000).
2. Acetoacetyl-[acp] => (3R)-3-Hydroxybutanoyl-[acyl-carrier protein]. (3R)-3-Hydroxybutanoyl-[acyl-carrier protein] + NADP+ <=> Acetoacetyl-[acp] + NADPH + H+ (R04533, EC 1.1.1.100). Catalysed by 3-oxoacyl-[acyl-carrier protein] reductase: FabG (PRELSG_0720500).
3. (3R)-3-Hydroxybutanoyl-[acyl-carrier protein] => But-2-enoyl-[acyl-carrier protein]. (3R)-3-Hydroxybutanoyl-[acyl-carrier protein] <=> But-2-enoyl-[acyl-carrier protein] + H2O (R04428, EC 4.2.1.59). Catalysed by 3-hydroxyacyl-[acyl-carrier-protein] dehydratase: FabZ (PRELSG_1205300).
4. But-2-enoyl-[acyl-carrier protein] => Butyryl-[acp]. Butyryl-[acp] + NAD+ <=> But-2-enoyl-[acyl-carrier protein] + NADH + H+ (R04429, EC 1.3.1.9). Catalysed by enoyl-[acyl-carrier protein] reductase I: ENR (PRELSG_1133000). Alternatively: Butyryl-[acp] + NADP+ <=> But-2-enoyl-[acyl-carrier protein] + NADPH + H+ (R04430, EC 1.3.1.10). Catalysed by enoyl-[acyl-carrier protein] reductase I: ENR.
5. Butyryl-[acp] + Malonyl-[acyl-carrier protein] => 3-Oxohexanoyl-[acp]. Butyryl-[acp] + Malonyl-[acyl-carrier protein] <=> 3-Oxohexanoyl-[acp] + CO2 + Acyl-carrier protein (R04952, EC 2.3.1.179). Catalysed by 3-oxoacyl-[acyl-carrier-protein] synthase II: FabB/FabF.
6. 3-Oxohexanoyl-[acp] => (3R)-3-Hydroxyhexanoyl-[acyl-carrier protein]. (3R)-3-Hydroxyhexanoyl-[acyl-carrier protein] + NADP+ <=> 3-Oxohexanoyl-[acp] + NADPH + H+ (R04953, EC 1.1.1.100). Catalysed by 3-oxoacyl-[acyl-carrier protein] reductase: FabG.
7. (3R)-3-Hydroxyhexanoyl-[acyl-carrier protein] => trans-Hex-2-enoyl-[acp]. (3R)-3-Hydroxyhexanoyl-[acyl-carrier protein] <=> trans-Hex-2-enoyl-[acp] + H2O (R04954, EC 4.2.1.59). Catalysed by 3-hydroxyacyl-[acyl-carrier-protein] dehydratase: FabZ.
8. trans-Hex-2-enoyl-[acp] => Hexanoyl-[acp]. Hexanoyl-[acp] + NAD+ <=> trans-Hex-2-enoyl-[acp] + NADH + H+ (R04955, EC 1.3.1.9). Catalysed by enoyl-[acyl-carrier protein] reductase I: ENR. Alternatively: Hexanoyl-[acp] + NADP+ <=> trans-Hex-2-enoyl-[acp] + NADPH + H+ (R04956, EC 1.3.1.10). Catalysed by enoyl-[acyl-carrier protein] reductase I: ENR.
9. Hexanoyl-[acp] + Malonyl-[acyl-carrier protein] => 3-Oxooctanoyl-[acp]. Hexanoyl-[acp] + Malonyl-[acyl-carrier protein] <=> 3-Oxooctanoyl-[acp] + CO2 + Acyl-carrier protein (R04957, EC 2.3.1.179). Catalysed by 3-oxoacyl-[acyl-carrier-protein] synthase II: FabB/FabF.
10. 3-Oxooctanoyl-[acp] => (3R)-3-Hydroxyoctanoyl-[acyl-carrier protein]. (3R)-3-Hydroxyoctanoyl-[acyl-carrier protein] + NADP+ <=> 3-Oxooctanoyl-[acp] + NADPH + H+ (R04536, EC 1.1.1.100). Catalysed by 3-oxoacyl-[acyl-carrier protein] reductase: FabG.
11. (3R)-3-Hydroxyoctanoyl-[acyl-carrier protein] => trans-Oct-2-enoyl-[acp]. (3R)-3-Hydroxyoctanoyl-[acyl-carrier protein] <=> trans-Oct-2-enoyl-[acp] + H2O (R04537, EC 4.2.1.59). Catalysed by 3-hydroxyacyl-[acyl-carrier-protein] dehydratase: FabZ.
12. trans-Oct-2-enoyl-[acp] => Octanoyl-[acp]. Octanoyl-[acp] + NAD+ <=> trans-Oct-2-enoyl-[acp] + NADH + H+ (R04958, EC 1.3.1.9). Catalysed by enoyl-[acyl-carrier protein] reductase I: ENR. Alternatively: Octanoyl-[acp] + NADP+ <=> trans-Oct-2-enoyl-[acp] + NADPH + H+ (R04959, EC 1.3.1.10). Catalysed by enoyl-[acyl-carrier protein] reductase I: ENR.
13. Octanoyl-[acp] + Malonyl-[acyl-carrier protein] => 3-Oxodecanoyl-[acp]. Octanoyl-[acp] + Malonyl-[acyl-carrier protein] <=> 3-Oxodecanoyl-[acp] + CO2 + Acyl-carrier protein (R04960, EC 2.3.1.179). Catalysed by 3-oxoacyl-[acyl-carrier-protein] synthase II: FabB/FabF.
14. 3-Oxodecanoyl-[acp] => (3R)-3-Hydroxydecanoyl-[acyl-carrier protein]. (3R)-3-Hydroxydecanoyl-[acyl-carrier protein] + NADP+ <=> 3-Oxodecanoyl-[acp] + NADPH (R04534, EC 1.1.1.100). Catalysed by 3-oxoacyl-[acyl-carrier protein] reductase: FabG.
15. (3R)-3-Hydroxydecanoyl-[acyl-carrier protein] => trans-Dec-2-enoyl-[acp]. (3R)-3-Hydroxydecanoyl-[acyl-carrier protein] <=> trans-Dec-2-enoyl-[acp] + H2O (R04535, EC 4.2.1.59). Catalysed by 3-hydroxyacyl-[acyl-carrier-protein] dehydratase: FabZ.
16. trans-Dec-2-enoyl-[acp] => Decanoyl-[acp]. Decanoyl-[acp] + NAD+ <=> trans-Dec-2-enoyl-[acp] + NADH + H+ (R04961, EC 1.3.1.9). Catalysed by enoyl-[acyl-carrier protein] reductase I: ENR. Alternatively: Decanoyl-[acp] + NADP+ <=> trans-Dec-2-enoyl-[acp] + NADPH + H+ (R04962, EC 1.3.1.10). Catalysed by enoyl-[acyl-carrier protein] reductase I: ENR.
17. Decanoyl-[acp] + Malonyl-[acyl-carrier protein] => 3-Oxododecanoyl-[acp]. Decanoyl-[acp] + Malonyl-[acyl-carrier protein] <=> 3-Oxododecanoyl-[acp] + CO2 + Acyl-carrier protein (R04963, EC 2.3.1.179). Catalysed by 3-oxoacyl-[acyl-carrier-protein] synthase II: FabB/FabF.
18. 3-Oxododecanoyl-[acp] => (3R)-3-Hydroxydodecanoyl-[acyl-carrier protein]. (3R)-3-Hydroxydodecanoyl-[acyl-carrier protein] + NADP+ <=> 3-Oxododecanoyl-[acp] + NADPH + H+ (R04964, EC 1.1.1.100). Catalysed by 3-oxoacyl-[acyl-carrier protein] reductase: FabG.
19. (3R)-3-Hydroxydodecanoyl-[acyl-carrier protein] => trans-Dodec-2-enoyl-[acp]. (3R)-3-Hydroxydodecanoyl-[acyl-carrier protein] <=> trans-Dodec-2-enoyl-[acp] + H2O (R04965, EC 4.2.1.59). Catalysed by 3-hydroxyacyl-[acyl-carrier-protein] dehydratase: FabZ.
20. trans-Dodec-2-enoyl-[acp] => Dodecanoyl-[acyl-carrier protein]. Dodecanoyl-[acyl-carrier protein] + NAD+ <=> trans-Dodec-2-enoyl-[acp] + NADH + H+ (R04724, EC 1.3.1.9). Catalysed by enoyl-[acyl-carrier protein] reductase I: ENR. Alternatively: Dodecanoyl-[acyl-carrier protein] + NADP+ <=> trans-Dodec-2-enoyl-[acp] + NADPH + H+ (R04725, EC 1.3.1.10). Catalysed by enoyl-[acyl-carrier protein] reductase I: ENR.
21. Dodecanoyl-[acyl-carrier protein] + Malonyl-[acyl-carrier protein] => 3-Oxotetradecanoyl-[acp]. Dodecanoyl-[acyl-carrier protein] + Malonyl-[acyl-carrier protein] <=> 3-Oxotetradecanoyl-[acp] + CO2 + Acyl-carrier protein (R04726, EC 2.3.1.179). Catalysed by 3-oxoacyl-[acyl-carrier-protein] synthase II: FabB/FabF.
22. 3-Oxotetradecanoyl-[acp] => (3R)-3-Hydroxytetradecanoyl-[acyl-carrier protein]. (3R)-3-Hydroxytetradecanoyl-[acyl-carrier protein] + NADP+ <=> 3-Oxotetradecanoyl-[acp] + NADPH + H+ (R04566, EC 1.1.1.100). Catalysed by 3-oxoacyl-[acyl-carrier protein] reductase: FabG.
23. (3R)-3-Hydroxytetradecanoyl-[acyl-carrier protein] => trans-Tetradec-2-enoyl-[acp]. (3R)-3-Hydroxytetradecanoyl-[acyl-carrier protein] <=> trans-Tetradec-2-enoyl-[acp] + H2O (R04568, EC 4.2.1.59). Catalysed by 3-hydroxyacyl-[acyl-carrier-protein] dehydratase: FabZ.
24. trans-Tetradec-2-enoyl-[acp] => Tetradecanoyl-[acp]. Tetradecanoyl-[acp] + NAD+ <=> trans-Tetradec-2-enoyl-[acp] + NADH + H+ (R04966, EC 1.3.1.9). Catalysed by enoyl-[acyl-carrier protein] reductase I: ENR. Alternatively: Tetradecanoyl-[acp] + NADP+ <=> trans-Tetradec-2-enoyl-[acp] + NADPH + H+ (R04967, EC 1.3.1.10). Catalysed by enoyl-[acyl-carrier protein] reductase I: ENR.
25. Tetradecanoyl-[acp] + Malonyl-[acyl-carrier protein] => 3-Oxohexadecanoyl-[acp]. Tetradecanoyl-[acp] + Malonyl-[acyl-carrier protein] <=> 3-Oxohexadecanoyl-[acp] + CO2 + Acyl-carrier protein (R04968, EC 2.3.1.179). Catalysed by 3-oxoacyl-[acyl-carrier-protein] synthase II: FabB/FabF.
26. 3-Oxohexadecanoyl-[acp] => (3R)-3-Hydroxypalmitoyl-[acyl-carrier protein]. (3R)-3-Hydroxypalmitoyl-[acyl-carrier protein] + NADP+ <=> 3-Oxohexadecanoyl-[acp] + NADPH + H+ (R04543, EC 1.1.1.100). Catalysed by 3-oxoacyl-[acyl-carrier protein] reductase: FabG.
27. (3R)-3-Hydroxypalmitoyl-[acyl-carrier protein] => trans-Hexadec-2-enoyl-[acp]. (3R)-3-Hydroxypalmitoyl-[acyl-carrier protein] <=> trans-Hexadec-2-enoyl-[acp] + H2O (R04544, EC 4.2.1.59). Catalysed by 3-hydroxyacyl-[acyl-carrier-protein] dehydratase: FabZ.
28. trans-Hexadec-2-enoyl-[acp] => Hexadecanoyl-[acp]. Hexadecanoyl-[acp] + NAD+ <=> trans-Hexadec-2-enoyl-[acp] + NADH + H+ (R04969, EC 1.3.1.9). Catalysed by enoyl-[acyl-carrier protein] reductase I: ENR. Alternatively: Hexadecanoyl-[acp] + NADP+ <=> trans-Hexadec-2-enoyl-[acp] + NADPH + H+ (R04970, EC 1.3.1.10). Catalysed by enoyl-[acyl-carrier protein] reductase I: ENR.

Fatty acid biosynthesis, initiation (module M00082, partly present):
1. Acetyl-CoA => Malonyl-CoA. Reaction R00742.
2. Malonyl-CoA => Malonyl-[acyl-carrier protein]. Malonyl-CoA + Acyl-carrier protein <=> CoA + Malonyl-[acyl-carrier protein] (R01626, EC 2.3.1.39). Catalysed by [acyl-carrier-protein] S-malonyltransferase: MCAT (PRELSG_1409900).
3. From the substrate of step 1: Acetyl-CoA => Acetyl-[acyl-carrier protein]. Reaction R01624.
4. Acetyl-[acyl-carrier protein] + Malonyl-[acyl-carrier protein] => Acetoacetyl-[acp]. Reaction R04355 (FabB/FabF), as in step 1 of module M00083.
  Alternative to steps 3-4: Acetyl-CoA + Malonyl-[acyl-carrier protein] => Acetoacetyl-[acp]. Acetyl-CoA + Malonyl-[acyl-carrier protein] <=> Acetoacetyl-[acp] + CoA + CO2 (R10707, EC 2.3.1.180). Catalysed by 3-oxoacyl-[acyl-carrier-protein] synthase III: KASIII (PRELSG_0408700).

Further reactions:
  3-Oxohexanoyl-CoA <=> Butanoyl-CoA + Acetyl-CoA. Acetyl-CoA + Butanoyl-CoA <=> CoA + 3-Oxohexanoyl-CoA (R01177, EC 2.3.1.9). Catalysed by acetyl-CoA C-acetyltransferase: PRELSG_1230100.
  Acetoacetyl-CoA <=> Acetyl-CoA. 2 Acetyl-CoA <=> CoA + Acetoacetyl-CoA (R00238, EC 2.3.1.9). Catalysed by acetyl-CoA C-acetyltransferase: PRELSG_1230100.
  Hexadecanoic acid => Palmitoyl-CoA. ATP + Hexadecanoic acid + CoA <=> AMP + Palmitoyl-CoA + Diphosphate (R01280, EC 6.2.1.3). Catalysed by long-chain-fatty-acid---CoA ligase: PRELSG_0405000, ACS10 (PRELSG_1006600), PRELSG_1454900.
  Hexadecanoyl-[acp] => 3-Oxostearoyl-[acp]. Hexadecanoyl-[acp] + Malonyl-[acyl-carrier protein] <=> 3-Oxostearoyl-[acp] + Acyl-carrier protein + CO2 (R07762, EC 2.3.1.179). Catalysed by 3-oxoacyl-[acyl-carrier-protein] synthase II: FabB/FabF.
  3-Oxostearoyl-[acp] => (3R)-3-Hydroxyoctadecanoyl-[acyl-carrier protein]. 3-Oxostearoyl-[acp] + NADPH + H+ <=> (3R)-3-Hydroxyoctadecanoyl-[acyl-carrier protein] + NADP+ (R07763, EC 1.1.1.100). Catalysed by 3-oxoacyl-[acyl-carrier protein] reductase: FabG.
  (3R)-3-Hydroxyoctadecanoyl-[acyl-carrier protein] => (2E)-Octadecenoyl-[acp]. (3R)-3-Hydroxyoctadecanoyl-[acyl-carrier protein] <=> (2E)-Octadecenoyl-[acp] + H2O (R07764, EC 2.3.1.-, 4.2.1.-). Catalysed by 3-hydroxyacyl-[acyl-carrier-protein] dehydratase: FabZ.
  (2E)-Octadecenoyl-[acp] => Octadecanoyl-[acyl-carrier protein]. (2E)-Octadecenoyl-[acp] + NADH + H+ <=> Octadecanoyl-[acyl-carrier protein] + NAD+ (R07765, EC 1.3.1.9). Catalysed by enoyl-[acyl-carrier protein] reductase I: ENR.
  3-Oxostearoyl-CoA => 3-Hydroxyoctadecanoyl-CoA. 3-Oxostearoyl-CoA + NADPH + H+ <=> 3-Hydroxyoctadecanoyl-CoA + NADP+ (R07759, EC 1.1.1.330). Catalysed by 17beta-estradiol 17-dehydrogenase / very-long-chain 3-oxoacyl-CoA reductase: PRELSG_0516400.
  3-Hydroxyoctadecanoyl-CoA => (2E)-Octadecenoyl-CoA. 3-Hydroxyoctadecanoyl-CoA <=> (2E)-Octadecenoyl-CoA + H2O (R07760, EC 4.2.1.134). Catalysed by very-long-chain (3R)-3-hydroxyacyl-CoA dehydratase: PTPLA (PRELSG_1265300).
  (2E)-Octadecenoyl-CoA => Stearoyl-CoA. (2E)-Octadecenoyl-CoA + NADPH + H+ <=> Stearoyl-CoA + NADP+ (R07761, EC 1.3.1.93). Catalysed by very-long-chain enoyl-CoA reductase: PRELSG_0933500.
  Links Stearoyl-CoA and Oleoyl-CoA. Stearoyl-CoA + 2 Ferrocytochrome b5 + Oxygen + 2 H+ <=> Oleoyl-CoA + 2 Ferricytochrome b5 + 2 H2O (R02222, EC 1.14.19.1). Catalysed by stearoyl-CoA desaturase (Delta-9 desaturase): SCD (PRELSG_1021100).

Other genes on the map:
  PRELSG_1142400: long chain polyunsaturated fatty acid elongation enzyme, putative [K10249; EC 2.3.1.199]

Modules complete in this genome:
  beta-Oxidation, acyl-CoA synthesis (M00086)
  Fatty acid elongation in endoplasmic reticulum (M00415)
  Fatty acid biosynthesis, elongation (M00083)
